Arginine and proline metabolism in an organism or community that the file does not name
Subsystem of bin_19_unicycler (gzampieri/coco_paper), a genome-scale metabolic model of an organism or community that the file does not name. It holds 14 reactions and 8 genes.
The model file names no subsystems; reactions are grouped by the subsystem or pathway that their identifiers have in BiGG, VMH, KEGG or MetaCyc, so a group may be only a fragment of its pathway.

1. Aminopeptidase (pro-gly) (AMPTASEPG)
   H2O + L-Prolinylglycine => Glycine + L-Proline  (cytosol)
   Genes: bin_19_unicycler__2_31 or bin_19_unicycler__5_83

2. Arginine decarboxylase (ARGDC), EC 4.1.1.19
   L-Arginine + H+ => Agmatine + CO2  (cytosol)
   Genes: bin_19_unicycler__21_8

3. Agmatinase (AGMT), EC 3.5.3.11
   Agmatine + H2O => Putrescine + Urea  (cytosol)
   Genes: bin_19_unicycler__4_70

4. Putrescine Transaminase (PTRCTA), EC 2.6.1.82
   2-Oxoglutarate + Putrescine => 4-Aminobutanal + L-Glutamate  (cytosol)
   Genes: bin_19_unicycler__42_9

5. Acetylornithine transaminase (ACOTA), EC 2.6.1.11
   N2-Acetyl-L-ornithine + 2-Oxoglutarate <=> N-Acetyl-L-glutamate 5-semialdehyde + L-Glutamate  (cytosol)
   Genes: bin_19_unicycler__42_9

6. 2-keto-4-methylthiobutyrate transamination (UNK3), EC 2.6.1.5, 2.6.1.57
   L-Glutamate + 2-keto-4-methylthiobutyrate => 2-Oxoglutarate + L-Methionine  (cytosol)
   Genes: bin_19_unicycler__11_2

7. Ornithine transaminase (ORNTA), EC 2.6.1.13
   2-Oxoglutarate + Ornithine => L-Glutamate + L-Glutamate 5-semialdehyde  (cytosol)
   Genes: bin_19_unicycler__42_9

8. L-glutamate 5-semialdehyde dehydratase (spontaneous) (G5SADs)
   L-Glutamate 5-semialdehyde => 1-Pyrroline-5-carboxylate + H+ + H2O  (cytosol)
   Genes: none (spontaneous)

9. 1-pyrroline-5-carboxylate dehydrogenase (P5CD), EC 1.5.1.12
   1-Pyrroline-5-carboxylate + 2 H2O + NAD+ => L-Glutamate + H+ + NADH  (cytosol)
   Genes: bin_19_unicycler__20_6

10. Arginine decarboxylase (ARGDCpp), EC 4.1.1.19
   L-Arginine + H+ => Agmatine + CO2  (periplasm)
   Genes: bin_19_unicycler__21_8

11. 5-methylthioribose kinase (MTRK), EC 2.7.1.100
   5-Methylthio-D-ribose + ATP => ADP + H+ + 5-Methylthio-5-deoxy-D-ribose 1-phosphate  (cytosol)

12. 5-methylthioribose-1-phosphate isomerase (MTRI), EC 5.3.1.23
   5-Methylthio-5-deoxy-D-ribose 1-phosphate <=> 5-Methylthio-5-deoxy-D-ribulose 1-phosphate  (cytosol)
   Genes: bin_19_unicycler__3_13

13. 5-Methylthio-5-deoxy-D-ribulose 1-phosphate dehydratase (MDRPD), EC 4.2.1.109
   5-Methylthio-5-deoxy-D-ribulose 1-phosphate => H2O + 2,3-diketo-5-methylthio-1-phosphopentane  (cytosol)

14. 2,3-diketo-5-methylthio-1-phosphopentane degradation reaction (DKMPPD3)
   3 H2O + 2 NAD+ + 2,3-diketo-5-methylthio-1-phosphopentane => Formate + 4 H+ + 2 NADH + Phosphate + 2-keto-4-methylthiobutyrate  (cytosol)